PHAs Metabolism in an organism or community that the file does not name
Subsystem of SRR9275157.asm1 (Gibbons-Lab/2021_microbiome_course_data), a genome-scale metabolic model of an organism or community that the file does not name. It holds 94 reactions and 3 genes.
The model file names no subsystems; reactions are grouped by the subsystem or pathway that their identifiers have in BiGG, VMH, KEGG or MetaCyc, so a group may be only a fragment of its pathway.

1. 3 Hydroxyacyl ACPCoA Transacylase (3HAACOAT80)
   (R)-3-Hydroxyoctanoyl-[acyl-carrier protein] + CoA <-> Acyl carrier protein + (R)-Hydroxyoctanoyl-CoA  (cytosol)
   MetaNetX MNXR94875

2. 3 hydroxyacyl Coa dehydratase   3R  3 hydroxyoctanoyl CoA (RECOAH3)
   (R)-Hydroxyoctanoyl-CoA <-> H2O + Trans-Oct-2-enoyl-CoA  (cytosol)
   Genes: k141_157_68

3. R hydroxy acyl CoA thioesterase  C80 (RHACOAE80)
   (R)-Hydroxyoctanoyl-CoA + H2O -> 3 hydroxyoctanoic acid + CoA + H+  (cytosol)

4. R 3 Hydroxyacid Acyl CoA Synthetase  C80 (ACSPHAC80)
   3 hydroxyoctanoic acid + ATP + CoA -> (R)-Hydroxyoctanoyl-CoA + AMP + Diphosphate  (cytosol)
   Genes: k141_160_47

5. 3R  3 Hydroxyacyl CoANADP oxidoreductase (RHACOAR80), EC 1.1.1.36
   3-Oxooctanoyl-CoA + H+ + NADPH <-> (R)-Hydroxyoctanoyl-CoA + NADP+  (cytosol)
   Genes: k141_168_96
   MetaNetX MNXR104024

6. R 3 Hydroxyacid Acyl CoA Synthetase  C40 (ACSPHAC40)
   ATP + (R)-3-Hydroxybutanoate + CoA -> (R)-3-Hydroxybutyryl-CoA + AMP + Diphosphate  (cytosol)
   Genes: k141_160_47

7. 3R  3 Hydroxyacyl CoANADP oxidoreductase (RHACOAR100), EC 1.1.1.36
   3-Oxodecanoyl-CoA + H+ + NADPH <-> (R)-Hydroxydecanoyl-CoA + NADP+  (cytosol)
   Genes: k141_168_96
   MetaNetX MNXR104020

8. 3 hydroxyacyl Coa dehydratase   3R  3 hydroxydecanoyl CoA (RECOAH4)
   (R)-Hydroxydecanoyl-CoA <-> Trans-Dec-2-enoyl-CoA + H2O  (cytosol)
   Genes: k141_157_68

9. R hydroxy acyl CoA thioesterase  C100 (RHACOAE100)
   (R)-Hydroxydecanoyl-CoA + H2O -> 3 hydroxydecanoic acid + CoA + H+  (cytosol)

10. R 3 Hydroxyacid Acyl CoA Synthetase  C100 (ACSPHAC100)
   3 hydroxydecanoic acid + ATP + CoA -> (R)-Hydroxydecanoyl-CoA + AMP + Diphosphate  (cytosol)
   Genes: k141_160_47

11. R  Hydroxyacyl CoANADP oxidoreductase (RHACOAR120)
   3-Oxododecanoyl-CoA + H+ + NADPH <-> (R)-3-Hydroxydodecanoyl-CoA + NADP+  (cytosol)
   Genes: k141_168_96
   Rhea 45848, 45849; MetaNetX MNXR104021

12. 3 hydroxyacyl Coa dehydratase   3R  3 hydroxydodecanoyl CoA (RECOAH5)
   (R)-3-Hydroxydodecanoyl-CoA <-> Trans-Dodec-2-enoyl-CoA + H2O  (cytosol)
   Genes: k141_157_68

13. R hydroxy acyl CoA thioesterase  C120 (RHACOAE120)
   (R)-3-Hydroxydodecanoyl-CoA + H2O -> 3 Hydroxydodecanoic acid + CoA + H+  (cytosol)

14. R 3 Hydroxyacid Acyl CoA Synthetase  C120 (ACSPHAC120)
   3 Hydroxydodecanoic acid + ATP + CoA -> (R)-3-Hydroxydodecanoyl-CoA + AMP + Diphosphate  (cytosol)
   Genes: k141_160_47

15. R  Hydroxyacyl CoANADP oxidoreductase (RHACOAR121d5)
   3 oxo 5Z dodedecenyl CoA + H+ + NADPH <-> (R)-Hydroxydodecanoyl-5-en-CoA + NADP+  (cytosol)
   Genes: k141_168_96

16. 3 hydroxyacyl Coa dehydratase   3R  3 hydroxy  5Z  dodedecenyl CoA (RECOAH22)
   (R)-Hydroxydodecanoyl-5-en-CoA <-> Trans cis dodedeca 2 5 dienoyl CoA + H2O  (cytosol)
   Genes: k141_157_68

17. R hydroxy acyl CoA thioesterase  C121 (RHACOAE121)
   (R)-Hydroxydodecanoyl-5-en-CoA + H2O -> 3 Hydroxydodecanoic 5 en acid + CoA + H+  (cytosol)

18. R 3 Hydroxyacid Acyl CoA Synthetase  C121 (ACSPHAC121)
   3 Hydroxydodecanoic 5 en acid + ATP + CoA -> (R)-Hydroxydodecanoyl-5-en-CoA + AMP + Diphosphate  (cytosol)
   Genes: k141_160_47

19. R  Hydroxyacyl CoANADP oxidoreductase (RHACOAR121d6)
   3 oxo 6Z dodedecenyl CoA + H+ + NADPH <-> 3 hydroxy 6Z dodedecenyl CoA + NADP+  (cytosol)
   Genes: k141_168_96

20. 3 hydroxyacyl Coa dehydratase   R  3 hydroxy  6Z  dodedecenyl CoA (RECOAH25)
   3 hydroxy 6Z dodedecenyl CoA <-> Trans cis dodedec 2 6 dienoyl CoA + H2O  (cytosol)
   Genes: k141_157_68

21. R hydroxy acyl CoA thioesterase  C121d6 (RHACOAE121d6)
   3 hydroxy 6Z dodedecenyl CoA + H2O -> 3 Hydroxydodecanoic 6 en acid + CoA + H+  (cytosol)

22. R 3 Hydroxyacid Acyl CoA Synthetase  C121d6 (ACSPHAC121d6)
   3 Hydroxydodecanoic 6 en acid + ATP + CoA -> 3 hydroxy 6Z dodedecenyl CoA + AMP + Diphosphate  (cytosol)
   Genes: k141_160_47

23. 3R  3 Hydroxyacyl CoANADP oxidoreductase (RHACOAR140), EC 1.1.1.36
   3-Oxotetradecanoyl-CoA + H+ + NADPH <-> (R)-3-hydroxytetradecanoyl-coa + NADP+  (cytosol)
   Genes: k141_168_96
   MetaNetX MNXR104022

24. 3 hydroxyacyl Coa dehydratase   3R  3 hydroxytetradecanoyl CoA (RECOAH6)
   (R)-3-hydroxytetradecanoyl-coa <-> H2O + Trans-Tetradec-2-enoyl-CoA  (cytosol)
   Genes: k141_157_68

25. R hydroxy acyl CoA thioesterase  C140 (RHACOAE140)
   (R)-3-hydroxytetradecanoyl-coa + H2O -> 3 Hydroxytetradecanoic acid + CoA + H+  (cytosol)

26. R 3 Hydroxyacid Acyl CoA Synthetase  C140 (ACSPHAC140)
   3 Hydroxytetradecanoic acid + ATP + CoA -> (R)-3-hydroxytetradecanoyl-coa + AMP + Diphosphate  (cytosol)
   Genes: k141_160_47

27. R  Hydroxyacyl CoANADP oxidoreductase (RHACOAR141d5)
   3 oxo 5Z tetradecenyl CoA + H+ + NADPH <-> 3 hydroxy 5Z tetradecenyl CoA + NADP+  (cytosol)
   Genes: k141_168_96

28. 3 hydroxyacyl Coa dehydratase   3R  3 hydroxy  5Z  tetradecenyl CoA (RECOAH23)
   3 hydroxy 5Z tetradecenyl CoA <-> H2O + Trans cis tetradeca 2 5 dienoyl CoA  (cytosol)
   Genes: k141_157_68

29. R hydroxy acyl CoA thioesterase  C141 (RHACOAE141d5)
   3 hydroxy 5Z tetradecenyl CoA + H2O -> 3 hydroxy 5Z tetradecenic acid + CoA + H+  (cytosol)

30. R 3 Hydroxyacid Acyl CoA Synthetase  C141 (ACSPHAC141d5)
   3 hydroxy 5Z tetradecenic acid + ATP + CoA -> 3 hydroxy 5Z tetradecenyl CoA + AMP + Diphosphate  (cytosol)
   Genes: k141_160_47

31. R  Hydroxyacyl CoANADP oxidoreductase (RHACOAR141d7)
   3 oxo 7Z tetradecenyl CoA + H+ + NADPH <-> (R)-3-hydroxy-cis-myristol-7-eoyl-CoA + NADP+  (cytosol)
   Genes: k141_168_96

32. 3 hydroxyacyl Coa dehydratase   3R  3 hydroxy  7Z  tetradecenyl CoA (RECOAH21)
   (R)-3-hydroxy-cis-myristol-7-eoyl-CoA <-> H2O + Trans cis tetradeca 2 7 dienoyl CoA  (cytosol)
   Genes: k141_157_68

33. R hydroxy acyl CoA thioesterase  C141 (RHACOAE141)
   (R)-3-hydroxy-cis-myristol-7-eoyl-CoA + H2O -> 3 hydroxy cis myristol 7 en + CoA + H+  (cytosol)

34. R 3 Hydroxyacid Acyl CoA Synthetase  C141 (ACSPHAC141)
   3 hydroxy cis myristol 7 en + ATP + CoA -> (R)-3-hydroxy-cis-myristol-7-eoyl-CoA + AMP + Diphosphate  (cytosol)
   Genes: k141_160_47

35. R  Hydroxyacyl CoANADP oxidoreductase (RHACOAR142)
   3 oxo 5Z 8Z tetradec dienyl CoA + H+ + NADPH <-> 3 hydroxy 5Z 8Z tetradecedienyl CoA + NADP+  (cytosol)
   Genes: k141_168_96

36. 3 hydroxyacyl Coa dehydratase   3R  3 hydroxy 5Z 8Z  tetradecedienyl CoA (RECOAH24)
   3 hydroxy 5Z 8Z tetradecedienyl CoA <-> H2O + Trans cis cis tetradec 2 5 8 trienoyl CoA  (cytosol)
   Genes: k141_157_68

37. R hydroxy acyl CoA thioesterase  C142 (RHACOAE142)
   3 hydroxy 5Z 8Z tetradecedienyl CoA + H2O -> 3 hydroxy 5Z 8Z tetradecedienic acid + CoA + H+  (cytosol)

38. R 3 Hydroxyacid Acyl CoA Synthetase  C142 (ACSPHAC142)
   3 hydroxy 5Z 8Z tetradecedienic acid + ATP + CoA -> 3 hydroxy 5Z 8Z tetradecedienyl CoA + AMP + Diphosphate  (cytosol)
   Genes: k141_160_47

39. 3R  3 Hydroxyacyl CoANADP oxidoreductase (RHACOAR60), EC 1.1.1.36
   3-Oxohexanoyl-CoA + H+ + NADPH <-> (R)-Hydroxyhexanoyl-CoA + NADP+  (cytosol)
   Genes: k141_168_96
   MetaNetX MNXR104023

40. 3 hydroxyacyl Coa dehydratase   3R  3 hydroxyhexanoyl CoA (RECOAH2)
   (R)-Hydroxyhexanoyl-CoA <-> H2O + Trans-Hex-2-enoyl-CoA  (cytosol)
   Genes: k141_157_68

41. R hydroxy acyl CoA thioesterase  C60 (RHACOAE60)
   (R)-Hydroxyhexanoyl-CoA + H2O -> 3 hydroxyhexanoic acid + CoA + H+  (cytosol)

42. R 3 Hydroxyacid Acyl CoA Synthetase  C60 (ACSPHAC60)
   3 hydroxyhexanoic acid + ATP + CoA -> (R)-Hydroxyhexanoyl-CoA + AMP + Diphosphate  (cytosol)
   Genes: k141_160_47

43. 3R  3 Hydroxyacyl CoANADP oxidoreductase (RHACOAR70)
   3 oxoheptanoyl CoA + H+ + NADPH <-> 3 Hydroxyheptanoyl CoA + NADP+  (cytosol)
   Genes: k141_168_96

44. 3 hydroxyacyl Coa dehydratase   3R  3 hydroxyheptanoyl CoA (RECOAH9)
   3 Hydroxyheptanoyl CoA <-> H2O + Hep 2 enoyl CoA  (cytosol)
   Genes: k141_157_68

45. R hydroxy acyl CoA thioesterase  C70 (RHACOAE70)
   3 Hydroxyheptanoyl CoA + H2O -> 3 hydroxyheptanoic acid + CoA + H+  (cytosol)

46. R 3 Hydroxyacid Acyl CoA Synthetase  C70 (ACSPHAC70)
   3 hydroxyheptanoic acid + ATP + CoA -> 3 Hydroxyheptanoyl CoA + AMP + Diphosphate  (cytosol)
   Genes: k141_160_47

47. 3R  3 Hydroxyacyl CoANADP oxidoreductase (RHACOAR90)
   3 Oxononanoyl CoA + H+ + NADPH <-> 3 Hydroxynonanoyl CoA + NADP+  (cytosol)
   Genes: k141_168_96

48. 3 hydroxyacyl Coa dehydratase   3R  3 hydroxynonanoyl CoA (RECOAH10)
   3 Hydroxynonanoyl CoA <-> H2O + Nona 2 enoyl CoA  (cytosol)
   Genes: k141_157_68

49. R hydroxy acyl CoA thioesterase  C90 (RHACOAE90)
   3 Hydroxynonanoyl CoA + H2O -> 3 hydroxynonanoic acid + CoA + H+  (cytosol)

50. R 3 Hydroxyacid Acyl CoA Synthetase  C90 (ACSPHAC90)
   3 hydroxynonanoic acid + ATP + CoA -> 3 Hydroxynonanoyl CoA + AMP + Diphosphate  (cytosol)
   Genes: k141_160_47

51. R  Hydroxyacyl CoANADP oxidoreductase (RHACOARP100)
   3 Oxophenyldecanoyl CoA + H+ + NADPH <-> 3 Hydroxyphenyldecanoyl CoA + NADP+  (cytosol)
   Genes: k141_168_96

52. 3 hydroxyacyl Coa dehydratase   3R  3 hydroxyphenyldecanoyl CoA (RECOAH11)
   3 Hydroxyphenyldecanoyl CoA <-> H2O + Phenyl deca 2 enoyl CoA  (cytosol)
   Genes: k141_157_68

53. R hydroxy phenyl acyl CoA thioesterase  Phenyl C100 (RHACOAEP100)
   3 Hydroxyphenyldecanoyl CoA + H2O -> 3 Hydroxy 10 phenyldecanoic acid + CoA + H+  (cytosol)

54. R 3 Hydroxyacid Acyl CoA Synthetase  Phenyl C100 (ACSPHACP100)
   3 Hydroxy 10 phenyldecanoic acid + ATP + CoA -> 3 Hydroxyphenyldecanoyl CoA + AMP + Diphosphate  (cytosol)
   Genes: k141_160_47

55. R  Hydroxyacyl CoANADP oxidoreductase (RHACOARP40)
   3 Oxophenylbutanoyl CoA + H+ + NADPH <-> 3 Hydroxyphenylbutanoyl CoA + NADP+  (cytosol)
   Genes: k141_168_96

56. 3 hydroxyacyl Coa dehydratase   3R  3 hydroxyphenylbutanoyl CoA (RECOAH17)
   3 Hydroxyphenylbutanoyl CoA <-> H2O + 4 Phenyl but 2 enoyl CoA  (cytosol)
   Genes: k141_157_68

57. R hydroxy phenyl acyl CoA thioesterase  Phenyl C40 (RHACOAEP40)
   3 Hydroxyphenylbutanoyl CoA + H2O -> 3 Hydroxyphenylbutanoic acid + CoA + H+  (cytosol)

58. R 3 Hydroxyacid Acyl CoA Synthetase  Phenyl C40 (ACSPHACP40)
   3 Hydroxyphenylbutanoic acid + ATP + CoA -> 3 Hydroxyphenylbutanoyl CoA + AMP + Diphosphate  (cytosol)
   Genes: k141_160_47

59. R  Hydroxyacyl CoANADP oxidoreductase (RHACOARP50)
   3 Oxophenylpentanoyl CoA + H+ + NADPH <-> 3 Hydroxyphenylpentanoyl CoA + NADP+  (cytosol)
   Genes: k141_168_96

60. 3 hydroxyacyl Coa dehydratase   3R  3 hydroxyphenylpentanoyl CoA (RECOAH16)
   3 Hydroxyphenylpentanoyl CoA <-> H2O + Phenyl pent 2 enoyl CoA  (cytosol)
   Genes: k141_157_68

61. R hydroxy phenyl acyl CoA thioesterase  Phenyl C50 (RHACOAEP50)
   3 Hydroxyphenylpentanoyl CoA + H2O -> 3 Hydroxy 5 phenylpentanoic acic + CoA + H+  (cytosol)

62. R 3 Hydroxyacid Acyl CoA Synthetase  Phenyl C50 (ACSPHACP50)
   3 Hydroxy 5 phenylpentanoic acic + ATP + CoA -> 3 Hydroxyphenylpentanoyl CoA + AMP + Diphosphate  (cytosol)
   Genes: k141_160_47

63. R  Hydroxyacyl CoANADP oxidoreductase (RHACOARP60)
   3 Oxophenylhexanoyl CoA + H+ + NADPH <-> 3 Hydroxyphenylhexanoyl CoA + NADP+  (cytosol)
   Genes: k141_168_96

64. 3 hydroxyacyl Coa dehydratase   3R  3 hydroxyphenylhexanoyl CoA (RECOAH15)
   3 Hydroxyphenylhexanoyl CoA <-> H2O + Phenyl hexa 2 enoyl CoA  (cytosol)
   Genes: k141_157_68

65. R hydroxy phenyl acyl CoA thioesterase  Phenyl C60 (RHACOAEP60)
   3 Hydroxyphenylhexanoyl CoA + H2O -> 3 Hydroxy 6 phenylhexanoic acid + CoA + H+  (cytosol)

66. R 3 Hydroxyacid Acyl CoA Synthetase  Phenyl C60 (ACSPHACP60)
   3 Hydroxy 6 phenylhexanoic acid + ATP + CoA -> 3 Hydroxyphenylhexanoyl CoA + AMP + Diphosphate  (cytosol)
   Genes: k141_160_47

67. R  Hydroxyacyl CoANADP oxidoreductase (RHACOARP70)
   3 Oxophenylheptanoyl CoA + H+ + NADPH <-> 3 Hydroxyphenylheptanoyl CoA + NADP+  (cytosol)
   Genes: k141_168_96

68. 3 hydroxyacyl Coa dehydratase   3R  3 hydroxyphenylheptanoyl CoA (RECOAH14)
   3 Hydroxyphenylheptanoyl CoA <-> H2O + Phenyl hepta 2 enoyl CoA  (cytosol)
   Genes: k141_157_68

69. R hydroxy phenyl acyl CoA thioesterase  Phenyl C70 (RHACOAEP70)
   3 Hydroxyphenylheptanoyl CoA + H2O -> 3 Hydroxy 7 phenylheptanoic acid + CoA + H+  (cytosol)

70. R 3 Hydroxyacid Acyl CoA Synthetase  Phenyl C70 (ACSPHACP70)
   3 Hydroxy 7 phenylheptanoic acid + ATP + CoA -> 3 Hydroxyphenylheptanoyl CoA + AMP + Diphosphate  (cytosol)
   Genes: k141_160_47

71. R  Hydroxyacyl CoANADP oxidoreductase (RHACOARP80)
   3 Oxophenyloctanoyl CoA + H+ + NADPH <-> 3 Hydroxyphenyloctanoyl CoA + NADP+  (cytosol)
   Genes: k141_168_96

72. 3 hydroxyacyl Coa dehydratase   3R  3 hydroxyphenyloctanoyl CoA (RECOAH13)
   3 Hydroxyphenyloctanoyl CoA <-> H2O + Phenyl octa 2 enoyl CoA  (cytosol)
   Genes: k141_157_68

73. R hydroxy phenyl acyl CoA thioesterase  Phenyl C80 (RHACOAEP80)
   3 Hydroxyphenyloctanoyl CoA + H2O -> 3 Hydroxy 8 phenyloctanoic acid + CoA + H+  (cytosol)

74. R 3 Hydroxyacid Acyl CoA Synthetase  Phenyl C80 (ACSPHACP80)
   3 Hydroxy 8 phenyloctanoic acid + ATP + CoA -> 3 Hydroxyphenyloctanoyl CoA + AMP + Diphosphate  (cytosol)
   Genes: k141_160_47

75. R  Hydroxyacyl CoANADP oxidoreductase (RHACOARP90)
   3 Oxophenylnonanoyl CoA + H+ + NADPH <-> 3 Hydroxyphenylnonanoyl CoA + NADP+  (cytosol)
   Genes: k141_168_96

76. 3 hydroxyacyl Coa dehydratase   3R  3 hydroxyphenylnonanoyl CoA (RECOAH12)
   3 Hydroxyphenylnonanoyl CoA <-> H2O + Phenyl nona 2 enoyl CoA  (cytosol)
   Genes: k141_157_68

77. R hydroxy phenyl acyl CoA thioesterase  Phenyl C90 (RHACOAEP90)
   3 Hydroxyphenylnonanoyl CoA + H2O -> 3 Hydroxy 9 phenylnonanoic acid + CoA + H+  (cytosol)

78. R 3 Hydroxyacid Acyl CoA Synthetase  Phenyl C90 (ACSPHACP90)
   3 Hydroxy 9 phenylnonanoic acid + ATP + CoA -> 3 Hydroxyphenylnonanoyl CoA + AMP + Diphosphate  (cytosol)
   Genes: k141_160_47

79. R  Hydroxyacyl CoANADP oxidoreductase (RHACOART60)
   3 Oxo 6 acetylthiohexanoyl CoA + H+ + NADPH <-> 3 Hydroxy 6 acetylthiohexanoyl CoA + NADP+  (cytosol)
   Genes: k141_168_96

80. 3 hydroxyacyl Coa dehydratase   3R  3 hydroxy 6 acetylthiohexanoyl CoA (RECOAH19)
   3 Hydroxy 6 acetylthiohexanoyl CoA <-> 6 acetylthiohex 2 enoyl CoA + H2O  (cytosol)
   Genes: k141_157_68

81. R hydroxy acetylthio acyl CoA thioesterase  Acetylthio C60 (RHACOAET60)
   3 Hydroxy 6 acetylthiohexanoyl CoA + H2O -> 3 Hydroxy 6acetylthiohexanoic acid + CoA + H+  (cytosol)

82. R 3 Hydroxyacid Acyl CoA Synthetase  Acetylthio C60 (ACSPHACT60)
   3 Hydroxy 6acetylthiohexanoic acid + ATP + CoA -> 3 Hydroxy 6 acetylthiohexanoyl CoA + AMP + Diphosphate  (cytosol)
   Genes: k141_160_47

83. R 3 Hydroxyacid Acyl CoA Synthetase  C101 (ACSPHAC101)
   3 Hydroxy 4Z decenic acid + ATP + CoA -> 3 Hydroxy 4Z decenoyl CoA + AMP + Diphosphate  (cytosol)
   Genes: k141_160_47

84. 3 hydroxyacyl Coa dehydratase   R  3 hydroxy  4Z  decenyl CoA (RECOAH26)
   3 Hydroxy 4Z decenoyl CoA <-> 2 trans 4 cis decadienoyl CoA + H2O  (cytosol)
   Genes: k141_157_68

85. R hydroxy phenyl acyl CoA thioesterase  C101 (RHACOAEP101)
   3 Hydroxy 4Z decenoyl CoA + H2O -> 3 Hydroxy 4Z decenic acid + CoA + H+  (cytosol)

86. R 3 Hydroxyacid Acyl CoA Synthetase  C160 (ACSPHAC160)
   3 Hydroxyhexadecanoic acid + ATP + CoA -> 3 Hydroxyhexadecanoyl CoA + AMP + Diphosphate  (cytosol)
   Genes: k141_160_47

87. 3 hydroxyacyl Coa dehydratase   3R  3 hydroxyhexadecanoyl CoA (RECOAH7)
   3 Hydroxyhexadecanoyl CoA <-> H2O + Trans-Hexadec-2-enoyl-CoA  (cytosol)
   Genes: k141_157_68

88. R hydroxy acyl CoA thioesterase  C160 (RHACOAE160)
   3 Hydroxyhexadecanoyl CoA + H2O -> 3 Hydroxyhexadecanoic acid + CoA + H+  (cytosol)

89. R 3 Hydroxyacid Acyl CoA Synthetase  C50 (ACSPHAC50)
   3 Hydroxypentanoic acid + ATP + CoA -> 3 Hydroxpypentoyl CoA + AMP + Diphosphate  (cytosol)
   Genes: k141_160_47

90. 3 hydroxyacyl Coa dehydratase   3R  3 hydroxypentanoyl CoA (RECOAH8)
   3 Hydroxpypentoyl CoA <-> H2O + Pent-2-enoyl-CoA  (cytosol)
   Genes: k141_157_68

91. R hydroxy acyl CoA thioesterase  C50 (RHACOAE50)
   3 Hydroxpypentoyl CoA + H2O -> 3 Hydroxypentanoic acid + CoA + H+  (cytosol)

92. R 3 Hydroxyacid Acyl CoA Synthetase  Acetylthio C40 (ACSPHACT40)
   3 Hydroxy 4 acetylthiobutanoic acid + ATP + CoA -> 3 Hydroxy 4 acetylthiobutanyl CoA + AMP + Diphosphate  (cytosol)
   Genes: k141_160_47

93. 3 hydroxyacyl Coa dehydratase   3R  3 hydroxy 4 acetylthiobutanoyl CoA (RECOAH20)
   3 Hydroxy 4 acetylthiobutanyl CoA <-> 4 acetylthiobut 2 enoyl CoA + H2O  (cytosol)
   Genes: k141_157_68

94. R hydroxy acetylthio acyl CoA thioesterase  Acetylthio C40 (RHACOAET40)
   3 Hydroxy 4 acetylthiobutanyl CoA + H2O -> 3 Hydroxy 4 acetylthiobutanoic acid + CoA + H+  (cytosol)